One subsystem of 230 (emmaatlls/git_repository_emma), a genome-scale metabolic model of an organism or community that the file does not name: 206 reactions and 64 genes (part 2 of 2).
The model file names no subsystems; reactions are grouped by the subsystem or pathway that their identifiers have in BiGG, VMH, KEGG or MetaCyc, so a group may be only a fragment of its pathway.

112. Phosphatidate transport via ABC system (n-C14:0, periplasm)
   ATP [cytosol] + H2O [cytosol] + 1,2-ditetradecanoyl-sn-glycerol 3-phosphate [cytosol] => ADP [cytosol] + H+ [cytosol] + 1,2-ditetradecanoyl-sn-glycerol 3-phosphate [periplasm] + Phosphate [cytosol]
   Genes: OLAFBI_01651 or OLAFBI_02208
   MetaNetX MNXR102305

113. Phosphatidate transport via ABC system (n-C14:1, periplasm)
   ATP [cytosol] + H2O [cytosol] + 1,2-ditetradec-7-enoyl-sn-glycerol 3-phosphate [cytosol] => ADP [cytosol] + H+ [cytosol] + 1,2-ditetradec-7-enoyl-sn-glycerol 3-phosphate [periplasm] + Phosphate [cytosol]
   Genes: OLAFBI_01651 or OLAFBI_02208
   MetaNetX MNXR102306

114. Phosphatidate transport via ABC system (n-C16:0, periplasm)
   ATP [cytosol] + H2O [cytosol] + 1,2-dihexadecanoyl-sn-glycerol 3-phosphate [cytosol] => ADP [cytosol] + H+ [cytosol] + 1,2-dihexadecanoyl-sn-glycerol 3-phosphate [periplasm] + Phosphate [cytosol]
   Genes: OLAFBI_00666 or OLAFBI_01651 or OLAFBI_02208
   MetaNetX MNXR102307

115. Phosphatidate transport via ABC system (n-C16:1, periplasm)
   ATP [cytosol] + H2O [cytosol] + 1,2-dihexadec-9-enoyl-sn-glycerol 3-phosphate [cytosol] => ADP [cytosol] + H+ [cytosol] + 1,2-dihexadec-9-enoyl-sn-glycerol 3-phosphate [periplasm] + Phosphate [cytosol]
   Genes: OLAFBI_00666 or OLAFBI_01651 or OLAFBI_02208
   MetaNetX MNXR102308

116. Phosphatidate transport via ABC system (n-C18:0, periplasm)
   ATP [cytosol] + H2O [cytosol] + 1,2-dioctadecanoyl-sn-glycerol 3-phosphate [cytosol] => ADP [cytosol] + H+ [cytosol] + 1,2-dioctadecanoyl-sn-glycerol 3-phosphate [periplasm] + Phosphate [cytosol]
   Genes: OLAFBI_00666 or OLAFBI_01651 or OLAFBI_02208
   MetaNetX MNXR102309

117. Phosphatidate transport via ABC system (n-C18:1, periplasm)
   ATP [cytosol] + H2O [cytosol] + 1,2-dioctadec-11-enoyl-sn-glycerol 3-phosphate [cytosol] => ADP [cytosol] + H+ [cytosol] + 1,2-dioctadec-11-enoyl-sn-glycerol 3-phosphate [periplasm] + Phosphate [cytosol]
   Genes: OLAFBI_00666 or OLAFBI_01651 or OLAFBI_02208
   MetaNetX MNXR102310

118. Phenylacetic acid transport via sodium symport MSF
   Sodium [periplasm] + Phenylacetic acid [periplasm] <=> Sodium [cytosol] + Phenylacetic acid [cytosol]
   MetaNetX MNXR102322

119. Phosphatidylethanolamine transport via ABC system (n-C12:0, periplasm)
   ATP [cytosol] + H2O [cytosol] + Phosphatidylethanolamine (didodecanoyl, n-C12:0) [cytosol] => ADP [cytosol] + H+ [cytosol] + Phosphatidylethanolamine (didodecanoyl, n-C12:0) [periplasm] + Phosphate [cytosol]
   Genes: OLAFBI_00666 or OLAFBI_01651 or OLAFBI_02208
   MetaNetX MNXR102441

120. Phosphatidylethanolamine transport via ABC system (n-C14:0, periplasm)
   ATP [cytosol] + H2O [cytosol] + Phosphatidylethanolamine (ditetradecanoyl, n-C14:0) [cytosol] => ADP [cytosol] + H+ [cytosol] + Phosphatidylethanolamine (ditetradecanoyl, n-C14:0) [periplasm] + Phosphate [cytosol]
   Genes: OLAFBI_00666 or OLAFBI_01651 or OLAFBI_02208
   MetaNetX MNXR102442

121. Phosphatidylethanolamine transport via ABC system (n-C14:1, periplasm)
   ATP [cytosol] + H2O [cytosol] + Phosphatidylethanolamine (ditetradec-7-enoyl, n-C14:1) [cytosol] => ADP [cytosol] + H+ [cytosol] + Phosphatidylethanolamine (ditetradec-7-enoyl, n-C14:1) [periplasm] + Phosphate [cytosol]
   Genes: OLAFBI_00666 or OLAFBI_01651 or OLAFBI_02208
   MetaNetX MNXR102443

122. Phosphatidylethanolamine transport via ABC system (n-C16:0, periplasm)
   ATP [cytosol] + H2O [cytosol] + Phosphatidylethanolamine (dihexadecanoyl, n-C16:0) [cytosol] => ADP [cytosol] + H+ [cytosol] + Phosphatidylethanolamine (dihexadecanoyl, n-C16:0) [periplasm] + Phosphate [cytosol]
   Genes: OLAFBI_00666 or OLAFBI_01651 or OLAFBI_02208
   MetaNetX MNXR102444

123. Phosphatidylethanolamine transport via ABC system (n-C16:1, periplasm)
   ATP [cytosol] + H2O [cytosol] + Phosphatidylethanolamine (dihexadec-9enoyl, n-C16:1) [cytosol] => ADP [cytosol] + H+ [cytosol] + Phosphatidylethanolamine (dihexadec-9enoyl, n-C16:1) [periplasm] + Phosphate [cytosol]
   Genes: OLAFBI_00666 or OLAFBI_01651 or OLAFBI_02208
   MetaNetX MNXR102445

124. Phosphatidylethanolamine transport via ABC system (n-C18:0, periplasm)
   ATP [cytosol] + H2O [cytosol] + Phosphatidylethanolamine (dioctadecanoyl, n-C18:0) [cytosol] => ADP [cytosol] + H+ [cytosol] + Phosphatidylethanolamine (dioctadecanoyl, n-C18:0) [periplasm] + Phosphate [cytosol]
   Genes: OLAFBI_00666 or OLAFBI_01651 or OLAFBI_02208
   MetaNetX MNXR102450

125. Phosphatidylethanolamine transport via ABC system (n-C18:1, periplasm)
   ATP [cytosol] + H2O [cytosol] + Phosphatidylethanolamine (dioctadec-11-enoyl, n-C18:1) [cytosol] => ADP [cytosol] + H+ [cytosol] + Phosphatidylethanolamine (dioctadec-11-enoyl, n-C18:1) [periplasm] + Phosphate [cytosol]
   Genes: OLAFBI_00666 or OLAFBI_01651 or OLAFBI_02208
   MetaNetX MNXR102459

126. Phosphatidylglycerol transport via ABC system (n-C12:0, periplasm)
   ATP [cytosol] + H2O [cytosol] + Phosphatidylglycerol (didodecanoyl, n-C12:0) [cytosol] => ADP [cytosol] + H+ [cytosol] + Phosphatidylglycerol (didodecanoyl, n-C12:0) [periplasm] + Phosphate [cytosol]
   Genes: OLAFBI_00666 or OLAFBI_01651 or OLAFBI_02208
   MetaNetX MNXR102516

127. Phosphatidylglycerol transport via ABC system (n-C14:0, periplasm)
   ATP [cytosol] + H2O [cytosol] + Phosphatidylglycerol (ditetradecanoyl, n-C14:0) [cytosol] => ADP [cytosol] + H+ [cytosol] + Phosphatidylglycerol (ditetradecanoyl, n-C14:0) [periplasm] + Phosphate [cytosol]
   Genes: OLAFBI_00666 or OLAFBI_01651 or OLAFBI_02208
   MetaNetX MNXR102517

128. Phosphatidylglycerol transport via ABC system (n-C14:1, periplasm)
   ATP [cytosol] + H2O [cytosol] + Phosphatidylglycerol (ditetradec-7-enoyl, n-C14:1) [cytosol] => ADP [cytosol] + H+ [cytosol] + Phosphatidylglycerol (ditetradec-7-enoyl, n-C14:1) [periplasm] + Phosphate [cytosol]
   Genes: OLAFBI_00666 or OLAFBI_01651 or OLAFBI_02208
   MetaNetX MNXR102518

129. Phosphatidylglycerol transport via ABC system (n-C16:0, periplasm)
   ATP [cytosol] + H2O [cytosol] + Phosphatidylglycerol (dihexadecanoyl, n-C16:0) [cytosol] => ADP [cytosol] + H+ [cytosol] + Phosphatidylglycerol (dihexadecanoyl, n-C16:0) [periplasm] + Phosphate [cytosol]
   Genes: OLAFBI_00666 or OLAFBI_01651 or OLAFBI_02208
   MetaNetX MNXR102519

130. Phosphatidylglycerol transport via ABC system (n-C16:1, periplasm)
   ATP [cytosol] + H2O [cytosol] + Phosphatidylglycerol (dihexadec-9-enoyl, n-C16:1) [cytosol] => ADP [cytosol] + H+ [cytosol] + Phosphatidylglycerol (dihexadec-9-enoyl, n-C16:1) [periplasm] + Phosphate [cytosol]
   Genes: OLAFBI_00666 or OLAFBI_01651 or OLAFBI_02208
   MetaNetX MNXR102520

131. Phosphatidylglycerol transport via ABC system (n-C18:0, periplasm)
   ATP [cytosol] + H2O [cytosol] + Phosphatidylglycerol (dioctadecanoyl, n-C18:0) [cytosol] => ADP [cytosol] + H+ [cytosol] + Phosphatidylglycerol (dioctadecanoyl, n-C18:0) [periplasm] + Phosphate [cytosol]
   Genes: OLAFBI_00666 or OLAFBI_01651 or OLAFBI_02208
   MetaNetX MNXR102521

132. Phosphatidylglycerol transport via ABC system (n-C18:1, periplasm)
   ATP [cytosol] + H2O [cytosol] + Phosphatidylglycerol (dioctadec-11-enoyl, n-C18:1) [cytosol] => ADP [cytosol] + H+ [cytosol] + Phosphatidylglycerol (dioctadec-11-enoyl, n-C18:1) [periplasm] + Phosphate [cytosol]
   Genes: OLAFBI_00666 or OLAFBI_01651 or OLAFBI_02208
   MetaNetX MNXR102524

133. Phosphatidylglycerophosphate transport via ABC system (n-C12:0, periplasm)
   ATP [cytosol] + H2O [cytosol] + Phosphatidylglycerophosphate (didodecanoyl, n-C12:0) [cytosol] => ADP [cytosol] + H+ [cytosol] + Phosphatidylglycerophosphate (didodecanoyl, n-C12:0) [periplasm] + Phosphate [cytosol]
   Genes: OLAFBI_00666 or OLAFBI_01651 or OLAFBI_02208
   MetaNetX MNXR102550

134. Phosphatidylglycerophosphate transport via ABC system (n-C14:0, periplasm)
   ATP [cytosol] + H2O [cytosol] + Phosphatidylglycerophosphate (ditetradecanoyl, n-C14:0) [cytosol] => ADP [cytosol] + H+ [cytosol] + Phosphatidylglycerophosphate (ditetradecanoyl, n-C14:0) [periplasm] + Phosphate [cytosol]
   Genes: OLAFBI_00666 or OLAFBI_01651 or OLAFBI_02208
   MetaNetX MNXR102551

135. Phosphatidylglycerophosphate transport via ABC system (n-C14:1, periplasm)
   ATP [cytosol] + H2O [cytosol] + Phosphatidylglycerophosphate (ditetradec-7-enoyl, n-C14:1) [cytosol] => ADP [cytosol] + H+ [cytosol] + Phosphatidylglycerophosphate (ditetradec-7-enoyl, n-C14:1) [periplasm] + Phosphate [cytosol]
   Genes: OLAFBI_00666 or OLAFBI_01651 or OLAFBI_02208
   MetaNetX MNXR102552

136. Phosphatidylglycerophosphate transport via ABC system (n-C16:0, periplasm)
   ATP [cytosol] + H2O [cytosol] + Phosphatidylglycerophosphate (dihexadecanoyl, n-C16:0) [cytosol] => ADP [cytosol] + H+ [cytosol] + Phosphatidylglycerophosphate (dihexadecanoyl, n-C16:0) [periplasm] + Phosphate [cytosol]
   Genes: OLAFBI_00666 or OLAFBI_01651 or OLAFBI_02208
   MetaNetX MNXR102553

137. Phosphatidylglycerophosphate transport via ABC system (n-C16:1, periplasm)
   ATP [cytosol] + H2O [cytosol] + Phosphatidylglycerophosphate (dihexadec-9-enoyl, n-C16:1) [cytosol] => ADP [cytosol] + H+ [cytosol] + Phosphatidylglycerophosphate (dihexadec-9-enoyl, n-C16:1) [periplasm] + Phosphate [cytosol]
   Genes: OLAFBI_00666 or OLAFBI_01651 or OLAFBI_02208
   MetaNetX MNXR102554

138. Phosphatidylglycerophosphate transport via ABC system (n-C18:0, periplasm)
   ATP [cytosol] + H2O [cytosol] + Phosphatidylglycerophosphate (dioctadecanoyl, n-C18:0) [cytosol] => ADP [cytosol] + H+ [cytosol] + Phosphatidylglycerophosphate (dioctadecanoyl, n-C18:0) [periplasm] + Phosphate [cytosol]
   Genes: OLAFBI_00666 or OLAFBI_01651 or OLAFBI_02208
   MetaNetX MNXR102555

139. Phosphatidylglycerophosphate transport via ABC system (n-C18:1, periplasm)
   ATP [cytosol] + H2O [cytosol] + Phosphatidylglycerophosphate (dioctadec-11-enoyl, n-C18:1) [cytosol] => ADP [cytosol] + H+ [cytosol] + Phosphatidylglycerophosphate (dioctadec-11-enoyl, n-C18:1) [periplasm] + Phosphate [cytosol]
   Genes: OLAFBI_00666 or OLAFBI_01651 or OLAFBI_02208
   MetaNetX MNXR102558

140. Protoheme transport via ABC system  periplasm to cytosol
   ATP [cytosol] + H2O [cytosol] + Protoheme [periplasm] => ADP [cytosol] + H+ [cytosol] + Protoheme [cytosol] + Phosphate [cytosol]
   Genes: OLAFBI_02180

141. Inorganic diphosphatase (one proton translocation) (periplasm), EC 3.6.1.1
   H2O [cytosol] + Diphosphate [cytosol] => H+ [periplasm] + 2 Phosphate [cytosol]
   Genes: OLAFBI_03525
   Rhea 24576, 24577; KEGG R00004; MetaNetX MNXR100808

142. Na+/Propionate symporter (periplasm)
   Sodium [periplasm] + Propionate (n-C3:0) [periplasm] => Sodium [cytosol] + Propionate (n-C3:0) [cytosol]
   MetaNetX MNXR103093

143. Pyrrolo quinoline quinone transport inner membrane
   Reduced pyrroloquinoline-quinone [cytosol] <=> Reduced pyrroloquinoline-quinone [periplasm]

144. Pyrrolo quinoline quinone transport inner membrane
   Pyrroloquinoline-quinone [cytosol] <=> Pyrroloquinoline-quinone [periplasm]

145. L-Prolinylglycine (Pro-Gly) transport via ABC system (periplasm)
   ATP [cytosol] + H2O [cytosol] + L-Prolinylglycine [periplasm] => ADP [cytosol] + H+ [cytosol] + Phosphate [cytosol] + L-Prolinylglycine [cytosol]
   MetaNetX MNXR103190

146. L-proline transport via ABC system (periplasm)
   ATP [cytosol] + H2O [cytosol] + L-Proline [periplasm] => ADP [cytosol] + H+ [cytosol] + Phosphate [cytosol] + L-Proline [cytosol]
   Genes: OLAFBI_01234
   Rhea 29815, 29816; MetaNetX MNXR103210

147. L-proline reversible transport via proton symport (periplasm)
   H+ [periplasm] + L-Proline [periplasm] => H+ [cytosol] + L-Proline [cytosol]
   Genes: OLAFBI_03461
   Rhea 28963, 28964; MetaNetX MNXR103211

148. Putrescine transport via ABC system (periplasm), EC 3.6.3.31
   ATP [cytosol] + H2O [cytosol] + Putrescine [periplasm] => ADP [cytosol] + H+ [cytosol] + Phosphate [cytosol] + Putrescine [cytosol]
   Genes: OLAFBI_00257 or OLAFBI_01234
   Rhea 29995, 29996; MetaNetX MNXR103338

149. Pyruvate transport via sodium symport
   Sodium [periplasm] + Pyruvate [periplasm] => Sodium [cytosol] + Pyruvate [cytosol]
   MetaNetX MNXR103387

150. P methyltoluene passive diffusion
   P-methyltoluene [periplasm] => P-methyltoluene [cytosol]
   MetaNetX MNXR103388

151. Quinateproton symport transport
   H+ [periplasm] + Quinate [periplasm] => H+ [cytosol] + Quinate [cytosol]
   Genes: OLAFBI_03461
   MetaNetX MNXR103399

152. R 3 Hydroxy acid transport diffusion C140   periplasm
   3 Hydroxytetradecanoic acid [periplasm] <=> 3 Hydroxytetradecanoic acid [cytosol]

153. D-ribose transport via ABC system (periplasm), EC 3.6.3.17
   ATP [cytosol] + H2O [cytosol] + D-Ribose [periplasm] => ADP [cytosol] + H+ [cytosol] + Phosphate [cytosol] + D-Ribose [cytosol]
   Genes: OLAFBI_01421 or OLAFBI_03292
   Rhea 29903, 29904; MetaNetX MNXR104034

154. L-rhamnose transport via proton symport (periplasm)
   H+ [periplasm] + L-Rhamnose [periplasm] => H+ [cytosol] + L-Rhamnose [cytosol]
   Genes: OLAFBI_01268
   Rhea 29947, 29948; MetaNetX MNXR104041

155. Salmochelin S4 transport via ABC system periplasm
   ATP [cytosol] + H2O [cytosol] + Salmochelin-S4 [cytosol] => ADP [cytosol] + H+ [cytosol] + Phosphate [cytosol] + Salmochelin-S4 [periplasm]
   MetaNetX MNXR104260

156. Salmochelin SX facilitated transport periplasm
   Salmochelin-SX [periplasm] <=> Salmochelin-SX [cytosol]
   MetaNetX MNXR104262

157. L-serine export via facilitated transport
   L-Serine [cytosol] => L-Serine [periplasm]
   Genes: OLAFBI_03591

158. Shikimate transport in via proton symport (periplasm)
   H+ [periplasm] + Shikimate [periplasm] => H+ [cytosol] + Shikimate [cytosol]
   Genes: OLAFBI_03461
   Rhea 28971, 28972; MetaNetX MNXR104393

159. Sulfite transport via ABC system (periplasm)
   ATP [cytosol] + H2O [cytosol] + Sulfite [periplasm] => ADP [cytosol] + H+ [cytosol] + Phosphate [cytosol] + Sulfite [cytosol]
   Genes: OLAFBI_02540
   MetaNetX MNXR104458

160. Sulfoacetate transport via ABC system (periplasm)
   ATP [cytosol] + H2O [cytosol] + Sulfoacetate [periplasm] => ADP [cytosol] + H+ [cytosol] + Phosphate [cytosol] + Sulfoacetate [cytosol]
   Genes: OLAFBI_03930
   MetaNetX MNXR104645

161. D Tartrate facilitated transport periplasm
   D-tartrate [periplasm] <=> D-tartrate [cytosol]
   Rhea 35199, 35200; MetaNetX MNXR104722

162. Taurine transport via ABC system (periplasm), EC 3.6.3.36
   ATP [cytosol] + H2O [cytosol] + Taurine [periplasm] => ADP [cytosol] + H+ [cytosol] + Phosphate [cytosol] + Taurine [cytosol]
   Genes: OLAFBI_03080
   Rhea 14613, 14614; MetaNetX MNXR104732

163. Thiocyanate transport via diffusion  periplasm to periplasm
   Thiocyanate [periplasm] <=> Thiocyanate [cytosol]
   Genes: none (spontaneous)

164. Thymidine transport in via proton symport (periplasm)
   H+ [periplasm] + Thymidine [periplasm] => H+ [cytosol] + Thymidine [cytosol]
   Genes: OLAFBI_00755
   Rhea 29955, 29956; MetaNetX MNXR104818

165. Trinitrotoluene transport via diffusion  periplasm to cytosol  irreversible
   2 4 6 Trinitrotoluene [periplasm] => 2 4 6 Trinitrotoluene [cytosol]

166. Toluene transport via diffusion
   Toluene [periplasm] => Toluene [cytosol]
   MetaNetX MNXR104917

167. Tetracycline transport
   H+ [periplasm] + Tetracycline [periplasm] => H+ [cytosol] + Tetracycline [cytosol]

168. Uridine transport in via proton symport (periplasm)
   H+ [periplasm] + Uridine [periplasm] => H+ [cytosol] + Uridine [cytosol]
   Genes: OLAFBI_00755
   Rhea 29951, 29952; MetaNetX MNXR105166

169. L-valine transport via ABC system (periplasm)
   ATP [cytosol] + H2O [cytosol] + L-Valine [periplasm] => ADP [cytosol] + H+ [cytosol] + Phosphate [cytosol] + L-Valine [cytosol]
   Genes: OLAFBI_02201
   Rhea 29803, 29804; MetaNetX MNXR105187

170. Xanthosine transport via proton symport (periplasm)
   H+ [periplasm] + Xanthosine [periplasm] => H+ [cytosol] + Xanthosine [cytosol]
   Genes: OLAFBI_00755
   Rhea 28939, 28940; MetaNetX MNXR105246

171. D-xylose transport in via proton symport (periplasm)
   H+ [periplasm] + D-Xylose [periplasm] => H+ [cytosol] + D-Xylose [cytosol]
   Genes: OLAFBI_00881 or OLAFBI_01420
   Rhea 28959, 28960; MetaNetX MNXR105271

172. Autoinducer-2 ABC transporter
   ATP [cytosol] + H2O [cytosol] + (2R,4S)-2-methyl-2,3,3,4-tetrahydroxytetrahydrofuran [periplasm] => ADP [cytosol] + H+ [cytosol] + (2R,4S)-2-methyl-2,3,3,4-tetrahydroxytetrahydrofuran [cytosol] + Phosphate [cytosol]
   Genes: OLAFBI_00257

173. Quorum signal AI-2 exporter
   (2R,4S)-2-methyl-2,3,3,4-tetrahydroxytetrahydrofuran [cytosol] => (2R,4S)-2-methyl-2,3,3,4-tetrahydroxytetrahydrofuran [periplasm]
   Genes: OLAFBI_00721

174. Arsenate reversible transport via symport (periplasm)
   Arsenate [periplasm] + H+ [periplasm] => Arsenate [cytosol] + H+ [cytosol]
   Genes: OLAFBI_04750
   MetaNetX MNXR96074

175. Arsenate transporter via sodium antiport (periplasm)
   Arsenate [cytosol] + Sodium [periplasm] => Arsenate [periplasm] + Sodium [cytosol]
   Genes: OLAFBI_00713
   MetaNetX MNXR96075

176. Lysine/Cadaverine antiporter (periplasm)
   1,5-Diaminopentane [cytosol] + H+ [periplasm] + L-Lysine [periplasm] => 1,5-Diaminopentane [periplasm] + H+ [cytosol] + L-Lysine [cytosol]
   MetaNetX MNXR96445

177. L-lysine transport out via proton antiport (cytoplasm to periplasm)
   H+ [periplasm] + L-Lysine [cytosol] => H+ [cytosol] + L-Lysine [periplasm]
   Genes: OLAFBI_01884
   MetaNetX MNXR101267

178. L-lysine transport via ABC system (periplasm), EC 3.6.3.21
   ATP [cytosol] + H2O [cytosol] + L-Lysine [periplasm] => ADP [cytosol] + H+ [cytosol] + L-Lysine [cytosol] + Phosphate [cytosol]
   Genes: OLAFBI_00257 or OLAFBI_01234 or OLAFBI_02201
   Rhea 29887, 29888; MetaNetX MNXR101265

179. Cadmium (Cd+2) transport out via proton antiport (periplasm)
   Cadmium [cytosol] + H+ [periplasm] + Potassium [periplasm] => Cadmium [periplasm] + H+ [cytosol] + Potassium [cytosol]
   Genes: (OLAFBI_00247 and OLAFBI_00787) or (OLAFBI_00249 and OLAFBI_01196)
   MetaNetX MNXR96498

180. Ammonium transport out via K+ antiport (periplasm)
   Potassium [cytosol] + Ammonium [periplasm] => Potassium [periplasm] + Ammonium [cytosol]
   Genes: OLAFBI_04304
   MetaNetX MNXR101952

181. Cobalt transport out via proton antiporter (periplasm)
   Co2+ [cytosol] + H+ [periplasm] + Potassium [periplasm] => Co2+ [periplasm] + H+ [cytosol] + Potassium [cytosol]
   Genes: (OLAFBI_00247 and OLAFBI_00787) or (OLAFBI_00249 and OLAFBI_01196)
   MetaNetX MNXR96822

182. Iron(II) transport out via antiport (periplasm)
   Fe2+ [cytosol] + H+ [periplasm] + Potassium [periplasm] => Fe2+ [periplasm] + H+ [cytosol] + Potassium [cytosol]
   Genes: (OLAFBI_00247 and OLAFBI_00787) or (OLAFBI_00249 and OLAFBI_01196)
   MetaNetX MNXR99507

183. Iron (II) transport via ABC system (GTP) (periplasm)
   Fe2+ [periplasm] + GTP [cytosol] + H2O [cytosol] => Fe2+ [cytosol] + GDP [cytosol] + H+ [cytosol] + Phosphate [cytosol]
   Genes: OLAFBI_00810
   MetaNetX MNXR99502

184. H+/K+ gastric/non-gastric P-ATPase and ABC ATPase (periplasm), EC 3.6.3.10, 3.6.3.12
   ATP [cytosol] + H2O [cytosol] + Potassium [periplasm] => ADP [cytosol] + H+ [periplasm] + Potassium [cytosol] + Phosphate [cytosol]
   Genes: OLAFBI_04114
   Rhea 16777, 16778; MetaNetX MNXR100657

185. Nickel transport out via antiport (periplasm)
   H+ [periplasm] + Potassium [periplasm] + Nickel [cytosol] => H+ [cytosol] + Potassium [cytosol] + Nickel [periplasm]
   Genes: (OLAFBI_00247 and OLAFBI_00787) or (OLAFBI_00249 and OLAFBI_01196)
   MetaNetX MNXR101957

186. Zinc transport out via antiport (periplasm)
   H+ [periplasm] + Potassium [periplasm] + Zinc [cytosol] => H+ [cytosol] + Potassium [cytosol] + Zinc [periplasm]
   Genes: (OLAFBI_00247 and OLAFBI_00787) or (OLAFBI_00249 and OLAFBI_01196)
   MetaNetX MNXR105279

187. D-carnitine transport via ABC system (periplasm)
   ATP [cytosol] + D-Carnitine [periplasm] + H2O [cytosol] => ADP [cytosol] + D-Carnitine [cytosol] + H+ [cytosol] + Phosphate [cytosol]
   Genes: OLAFBI_01234
   MetaNetX MNXR96902

188. L-carnitine/D-carnitine antiporter (periplasm)
   D-Carnitine [cytosol] + L-Carnitine [periplasm] => D-Carnitine [periplasm] + L-Carnitine [cytosol]
   MetaNetX MNXR96909

189. D-carnitine outward transport (H+ antiport)
   D-Carnitine [periplasm] + H+ [periplasm] => D-Carnitine [cytosol] + H+ [cytosol]
   Genes: OLAFBI_03461
   MetaNetX MNXR96903

190. Chromate transport via ABC system (periplasm)
   ATP [cytosol] + Chromate [periplasm] + H2O [cytosol] => ADP [cytosol] + Chromate [cytosol] + H+ [cytosol] + Phosphate [cytosol]
   Genes: OLAFBI_02540
   MetaNetX MNXR96912

191. Chromate transport out via proton antiport (cytoplasm to periplasm)
   Chromate [cytosol] + H+ [periplasm] => Chromate [periplasm] + H+ [cytosol]
   Genes: OLAFBI_00213
   MetaNetX MNXR96913

192. D-arabinose transport via proton symport (periplasm)
   D Arabinose [periplasm] + H+ [periplasm] => D Arabinose [cytosol] + H+ [cytosol]
   MetaNetX MNXR97148

193. D-arabinose transport via proton antiport (periplasm)
   D Arabinose [cytosol] + H+ [periplasm] => D Arabinose [periplasm] + H+ [cytosol]
   Genes: OLAFBI_02256
   MetaNetX MNXR97149

194. Glycine betaine transport via ABC system (periplasm)
   ATP [cytosol] + Glycine betaine [periplasm] + H2O [cytosol] => ADP [cytosol] + Glycine betaine [cytosol] + H+ [cytosol] + Phosphate [cytosol]
   Genes: OLAFBI_01234
   Rhea 32783, 32784; MetaNetX MNXR100314

195. Glycine betaine transport via proton antiport (periplasm)
   Glycine betaine [cytosol] + H+ [periplasm] => Glycine betaine [periplasm] + H+ [cytosol]
   Genes: OLAFBI_03630

196. Glycine betaine transport via proton symport (periplasm)
   Glycine betaine [periplasm] + H+ [periplasm] => Glycine betaine [cytosol] + H+ [cytosol]
   Genes: OLAFBI_03461
   MetaNetX MNXR100315

197. Guanosine transport in via proton symport (periplasm)
   Guanosine [periplasm] + H+ [periplasm] => Guanosine [cytosol] + H+ [cytosol]
   Genes: OLAFBI_00755
   MetaNetX MNXR100434

198. Guanosine transport out via proton antiport (periplasm)
   Guanosine [cytosol] + H+ [periplasm] => Guanosine [periplasm] + H+ [cytosol]
   Genes: OLAFBI_04356

199. Inosine transport in via proton symport (periplasm)
   H+ [periplasm] + Inosine [periplasm] => H+ [cytosol] + Inosine [cytosol]
   Genes: OLAFBI_00755
   Rhea 29963, 29964; MetaNetX MNXR100850

200. Inosine transport out via proton antiport (perisplasm)
   H+ [periplasm] + Inosine [cytosol] => H+ [cytosol] + Inosine [periplasm]
   Genes: OLAFBI_04356

201. Melibiose transport in via symport (periplasm)
   H+ [periplasm] + Melibiose [periplasm] => H+ [cytosol] + Melibiose [cytosol]
   Genes: OLAFBI_03447
   MetaNetX MNXR138587

202. Melibiose transport in via antiport (periplasm)
   H+ [periplasm] + Melibiose [cytosol] => H+ [cytosol] + Melibiose [periplasm]
   Genes: OLAFBI_02256
   MetaNetX MNXR138588

203. Spermidine transport via ABC system (periplasm), EC 3.6.3.31
   ATP [cytosol] + H2O [cytosol] + Spermidine [periplasm] => ADP [cytosol] + H+ [cytosol] + Phosphate [cytosol] + Spermidine [cytosol]
   Genes: OLAFBI_01234
   Rhea 29999, 30000; MetaNetX MNXR104494

204. Spermidine transport out via proton antiport (periplasm)
   H+ [periplasm] + Spermidine [cytosol] => H+ [cytosol] + Spermidine [periplasm]
   Genes: OLAFBI_02695
   Rhea 28735, 28736; MetaNetX MNXR104497

205. L-threonine transport via ABC system (periplasm)
   ATP [cytosol] + H2O [cytosol] + L-Threonine [periplasm] => ADP [cytosol] + H+ [cytosol] + Phosphate [cytosol] + L-Threonine [cytosol]
   Genes: OLAFBI_02201
   MetaNetX MNXR104849

206. L-threonine efflux transport via proton antiport (periplasm)
   H+ [periplasm] + L-Threonine [cytosol] => H+ [cytosol] + L-Threonine [periplasm]
   Genes: OLAFBI_00746
   Rhea 28995, 28996; MetaNetX MNXR104851

Subsystem: Transport, Inner Membrane